One subsystem of AGORA2 Escherichia coli MS 187 1, a genome-scale metabolic model of Escherichia coli MS 187 1, version 2.01: 15 reactions and 22 genes.

1. 4-amino-5-hydroxymethyl-2-methylpyrimidine synthetase
   5-amino-1-(5-phospho-D-ribosyl)imidazole + H2O => 4-Amino-5-hydroxymethyl-2-methylpyrimidine + glycolaldehyde + 0.5 O2 + phosphate  (cytosol)
   Genes: HMPREF9550_RS15005

2. hydroxymethylpyrimidine kinase (ATP), EC 2.7.1.49
   4-Amino-5-hydroxymethyl-2-methylpyrimidine + ATP => 4-Amino-2-methyl-5-phosphomethylpyrimidine + ADP + H+  (cytosol)
   Genes: HMPREF9550_RS06075

3. phosphomethylpyrimidine kinase, EC 2.7.4.7
   4-Amino-2-methyl-5-phosphomethylpyrimidine + ATP => 2-Methyl-4-amino-5-hydroxymethylpyrimidine diphosphate + ADP  (cytosol)
   Genes: 749547.3.3094_18.peg

4. thiamine-phosphate diphosphorylase, EC 2.5.1.3
   2-Methyl-4-amino-5-hydroxymethylpyrimidine diphosphate + 4-Methyl-5-(2-phosphoethyl)-thiazole + H+ => Diphosphate + Thiamin monophosphate  (cytosol)
   Genes: HMPREF9550_RS15010

5. Thiamin Phosphatase, EC 3.1.3.1, 3.1.3.100, 3.1.3.2
   H2O + Thiamin monophosphate => phosphate + Thiamin  (cytosol)

6. thiamine kinase, EC 2.7.1.89
   ATP + Thiamin => ADP + H+ + Thiamin monophosphate  (cytosol)
   Genes: HMPREF9550_RS16925 or WP_001116560.1

7. thiamine-phosphate kinase, EC 2.7.4.16
   ATP + Thiamin monophosphate => ADP + Thiamine diphosphate  (cytosol)
   Genes: HMPREF9550_RS08770 or WP_000742109.1

8. Thiamine-phosphate diphosphorylase
   2-Methyl-4-amino-5-hydroxymethylpyrimidine diphosphate + 4-Methyl-5-[2-(phosphonooxy)ethyl]-1,3-thiazole-2-carboxylate + 2 H+ <=> CO2 + Diphosphate + Thiamin monophosphate  (cytosol)
   Genes: 749547.3.1118_5.peg

9. thiaminase, EC 3.5.99.2
   H2O + Thiamin => 4-Amino-5-hydroxymethyl-2-methylpyrimidine + 4-Methyl-5-(2-hydroxyethyl)-thiazole + H+  (cytosol)
   Genes: WP_001237072.1 or WP_000766900.1 or HMPREF9550_RS03400

10. hydroxyethylthiazole kinase, EC 2.7.1.50
   4-Methyl-5-(2-hydroxyethyl)-thiazole + ATP => 4-Methyl-5-(2-phosphoethyl)-thiazole + ADP + H+  (cytosol)
   Genes: HMPREF9550_RS06080 or WP_001195564.1

11. 4-amino-2-methyl-5-phosphomethylpyrimidine synthetase
   5-amino-1-(5-phospho-D-ribosyl)imidazole + H2O + NAD+ => 4-Amino-2-methyl-5-phosphomethylpyrimidine + 2 Formate + 3 H+ + NADH  (cytosol)

12. 4-amino-2-methyl-5-phosphomethylpyrimidine synthetase
   5-amino-1-(5-phospho-D-ribosyl)imidazole + S-Adenosyl-L-methionine => 4-Amino-2-methyl-5-phosphomethylpyrimidine + carbon monoxide + 5-Deoxyadenosine + Formate + 2 H+ + L-methionine  (cytosol)
   Genes: 749547.3.1119_16.peg

13. tRNA uracil 4-sulfurtransferase
   Adenylyl-[ThiS protein] + S-sulfanylcysteine-[IscS protein] + NADPH <=> AMP + HS-[IscS protein] + NADP+ + Thiocarboxy-[ThiS protein]  (cytosol)
   Genes: 749547.3.2489_21.peg

14. Thiazole synthase
   1-deoxy-D-xylulose 5-phosphate + Iminoglycine + Thiocarboxy-[ThiS protein] <=> 2-[(2R,5Z)-2-Carboxy-4-methylthiazol-5(2H)-ylidene]ethyl phosphate + 2 H2O + H+ + [ThiS protein]  (cytosol)
   Genes: 749547.3.1115.peg

15. thiazole phosphate synthesis
   ATP + L-cysteine + 1-deoxy-D-xylulose 5-phosphate + L-tyrosine => 4-Hydroxy-benzyl alcohol + 4-Methyl-5-(2-phosphoethyl)-thiazole + L-alanine + AMP + CO2 + H2O + H+ + Diphosphate  (cytosol)
   Genes: HMPREF9550_RS15015 and unknown gene and WP_000144539.1 and (HMPREF9550_RS15020 or WP_001166232.1) and unknown gene and HMPREF9550_RS15025

Subsystem: Thiamine metabolism